A KEGG organism pathway
Organism: Brachybacterium huguangmaarense (Prokaryotes > Bacteria > Actinomycetota > Brachybacterium)
The steps and any description are KEGG's general ones. This genome's genes are matched to them by orthology.

## Reaction sequence 1
1. Nitrate => Nitrite. Nitrite + Acceptor + H2O <=> Nitrate + Reduced acceptor (R00798, EC 1.7.99.-). Catalysed by nitrate reductase / nitrite oxidoreductase, alpha subunit: BRM3_10410; nitrate reductase / nitrite oxidoreductase, beta subunit: narH (BRM3_10415); nitrate reductase gamma subunit: narI (BRM3_10425). Alternatively: Nitrate + Hydroquinone <=> Nitrite + Quinone + H2O (R09497, EC 1.7.5.1). Catalysed by nitrate reductase / nitrite oxidoreductase, alpha subunit: BRM3_10410; nitrate reductase / nitrite oxidoreductase, beta subunit: narH; nitrate reductase gamma subunit: narI.
2. Nitrite => Ammonia. Ammonia + 3 NAD+ + 2 H2O <=> Nitrite + 3 NADH + 3 H+ (R00787, EC 1.7.1.15). Catalysed by nitrite reductase (NADH) large subunit: nirB (BRM3_10345).

The pathway described above: Nitrogen cycle - Brachybacterium huguangmaarense
KEGG pathway bhq01310
Class: Pathway map

This map is essentially the same as map00910 Nitrogen metabolism, but an emphasis here is how chemical compounds are transformed as a biogeochemical cycle and how different microorganisms are involved in specific transformation processes represented by KEGG module M numbers. They include: nitrogen fixation of converting atmospheric nitrogen to ammonia by diazotrophs, such as Rhizobium and Klebsiella, nitrification or oxidation of ammonia to nitrite and nitrate by denitrifying bacteria, such as Nitrosospira, denitrification or reduction of nitrate ultimately to molecular nitrogen by denitrifying bacteria, such as Pseudomonas, dissimilatory nitrate reduction from nitrate to ammonia by many bacteria including Enterobacteria, and annamox or anaerobic ammonium oxidation for conversion of nitrite and ammonium ion directly to molecular nitrogen by certain Planctomycetota. In the nitrogen cycle, eukaryotes are involved only in the energy-consuming assimilatory nitrate reduction. More details of organism groups responsible for each transformation step can be viewed from Taxonomy mapping.
